NAD salvage pathway I (PNC VI cycle) in an organism or community that the file does not name
Subsystem of B_producta (DriesClose/Validation-PaRMMoSaHN), a genome-scale metabolic model of an organism or community that the file does not name. It holds 9 reactions and 5 genes.

1. NAD+ phosphohydrolase, EC 3.6.1.23, 3.6.1.9, 3.6.1.19
   H2O + NAD -> 2 H+ + AMP + Nicotinamide ribonucleotide  (cytosol)
   Genes: OCPOBL_10980

2. ATP:nicotinamide-nucleotide adenylyltransferase, EC 2.7.7.18
   ATP + Nicotinamide ribonucleotide <-> PPi + NAD  (cytosol)
   Genes: OCPOBL_07080

3. Nicotinamide amidohydrolase, EC 3.5.1.19
   H2O + Nicotinamide -> NH3 + Niacin  (cytosol)
   Genes: OCPOBL_18730

4. Nicotinate D-ribonucleotide:diphosphate phosphoribosyltransferase, EC 6.3.4.21, 2.4.2.11
   PRPP + Niacin -> PPi + Nicotinate ribonucleotide  (cytosol)
   Genes: OCPOBL_20285

5. ATP:nicotinamide-nucleotide adenylyltransferase, EC 2.7.7.18
   ATP + Nicotinate ribonucleotide <-> PPi + Deamido-NAD  (cytosol)
   Genes: OCPOBL_07080

6. deamido-NAD+:ammonia ligase (AMP-forming), EC 6.3.5.1
   NH3 + ATP + Deamido-NAD -> PPi + 2 H+ + NAD + AMP  (cytosol)
   Genes: OCPOBL_24195

7. Deamido-NAD+:L-glutamine amido-ligase (AMP-forming), EC 6.3.5.1
   H2O + ATP + L-Glutamine + Deamido-NAD -> PPi + 2 H+ + NAD + L-Glutamate + AMP  (cytosol)
   Genes: OCPOBL_24195

8. Deamino-NAD+ nucleotidohydrolase, EC 3.6.1.23, 3.6.1.9, 3.6.1.19
   H2O + Deamido-NAD -> 2 H+ + AMP + Nicotinate ribonucleotide  (cytosol)
   Genes: OCPOBL_10980

9. nicotinic acid mononucleotide pyrophosphorylase, EC 6.3.4.21, 2.4.2.11
   H2O + ATP + PRPP + Niacin -> PPi + Phosphate + H+ + ADP + Nicotinate ribonucleotide  (cytosol)
   Genes: OCPOBL_20285